panAcinetobacter_haemolyticus (opencobra/cobratoolbox): Fatty acid synthesis (part 1 of 2)
Organism: an organism or community that the file does not name
135 reactions and 26 genes.

1. enoyl-[acyl-carrier-protein] reductase (NADH) (n-C10:0), EC 2.3.1.-
   proton + Nicotinamide adenine dinucleotide - reduced + trans-Dec-2-enoyl-[acyl-carrier protein] -> Decanoyl-ACP (n-C10:0ACP) + Nicotinamide adenine dinucleotide  (cytosol)
   Genes: g.31235.CDS.3005

2. 3-oxoacyl-[acyl-carrier-protein] synthase (n-C12:0), EC 2.3.1.86
   Decanoyl-ACP (n-C10:0ACP) + proton + Malonyl-[acyl-carrier protein] -> 3-Oxododecanoyl-[acyl-carrier protein] + acyl carrier protein + Carbon dioxide  (cytosol)
   Genes: (unknown gene and g.31235.CDS.2301) or g.31235.CDS.2235

3. 3-oxoacyl-[acyl-carrier-protein] reductase (n-C12:0), EC 1.1.1.100, 2.3.1.-, 2.3.1.85
   3-Oxododecanoyl-[acyl-carrier protein] + proton + Nicotinamide adenine dinucleotide phosphate - reduced <-> (R)-3-Hydroxydodecanoyl-[acyl-carrier protein] + Nicotinamide adenine dinucleotide phosphate  (cytosol)
   Genes: g.31235.CDS.1137 or g.31235.CDS.2822 or g.31235.CDS.3111 or g.31235.CDS.1529 or g.31235.CDS.899 or g.31235.CDS.1255

4. acyl-[acyl-carrier-protein] synthetase  (n-C12:0), EC 6.2.1.
   acyl carrier protein + ATP + laurate -> AMP + Dodecanoyl-ACP (n-C12:0ACP) + Diphosphate  (cytosol)

5. 3-oxoacyl-[acyl-carrier-protein] synthase (n-C14:0), EC 2.3.1.86
   Dodecanoyl-ACP (n-C12:0ACP) + proton + Malonyl-[acyl-carrier protein] -> 3-Oxotetradecanoyl-[acyl-carrier protein] + acyl carrier protein + Carbon dioxide  (cytosol)
   Genes: (unknown gene and g.31235.CDS.2301) or g.31235.CDS.2235

6. 3-oxoacyl-[acyl-carrier-protein] reductase (n-C14:0), EC 1.1.1.100, 2.3.1.-, 2.3.1.85
   3-Oxotetradecanoyl-[acyl-carrier protein] + proton + Nicotinamide adenine dinucleotide phosphate - reduced <-> (R)-3-Hydroxytetradecanoyl-[acyl-carrier protein] + Nicotinamide adenine dinucleotide phosphate  (cytosol)
   Genes: g.31235.CDS.1137 or g.31235.CDS.2822 or g.31235.CDS.1529 or g.31235.CDS.3111 or g.31235.CDS.1255 or g.31235.CDS.899

7. Fatty-acyl-ACP synthase (n-C14:0ACP), reversed
   acyl carrier protein + Carbon dioxide + Water + Myristoyl-ACP (n-C14:0ACP) + 2 Nicotinamide adenine dinucleotide phosphate -> Dodecanoyl-ACP (n-C12:0ACP) + 3 proton + Malonyl-[acyl-carrier protein] + 2 Nicotinamide adenine dinucleotide phosphate - reduced  (cytosol)
   Genes: unknown gene

8. 3-oxoacyl-[acyl-carrier-protein] synthase (n-C10:0), EC 2.3.1.86
   proton + Malonyl-[acyl-carrier protein] + Octanoyl-ACP (n-C8:0ACP) -> 3-Oxodecanoyl-[acyl-carrier protein] + acyl carrier protein + Carbon dioxide  (cytosol)
   Genes: (g.31235.CDS.2301 and unknown gene) or g.31235.CDS.2235

9. 3-oxoacyl-[acyl-carrier-protein] reductase (n-C10:0), EC 1.1.1.100, 2.3.1.-, 2.3.1.85
   3-Oxodecanoyl-[acyl-carrier protein] + proton + Nicotinamide adenine dinucleotide phosphate - reduced <-> (R)-3-Hydroxydecanoyl-[acyl-carrier protein] + Nicotinamide adenine dinucleotide phosphate  (cytosol)
   Genes: g.31235.CDS.3111 or g.31235.CDS.1529 or g.31235.CDS.899 or g.31235.CDS.1255 or g.31235.CDS.1137 or g.31235.CDS.2822

10. 10-methyl-undecanoyl-ACPmalonyl-[acyl-carrier-protein] C-acyltransferase (decarboxylating)
   10-methyl-undecanoyl-ACP + proton + Malonyl-[acyl-carrier protein] -> 12-methyl-3-oxo-tridecanoyl-ACP + acyl carrier protein + Carbon dioxide  (cytosol)
   Genes: g.31235.CDS.2301 and unknown gene

11. 12-methyl-3-oxo-tridecanoyl-ACPNADP+ oxidoreductase
   12-methyl-3-oxo-tridecanoyl-ACP + proton + Nicotinamide adenine dinucleotide phosphate - reduced <-> 12-methyl-3-hydroxy-tridecanoyl-ACP + Nicotinamide adenine dinucleotide phosphate  (cytosol)
   Genes: g.31235.CDS.1137 or g.31235.CDS.2822 or g.31235.CDS.3111 or g.31235.CDS.1529 or g.31235.CDS.899 or g.31235.CDS.1255

12. 10-methyl-dodecanoyl-ACPmalonyl-[acyl-carrier-protein] C-acyltransferase (decarboxylating)
   10-methyl-dodecanoyl-ACP + proton + Malonyl-[acyl-carrier protein] -> 12-methyl-3-oxo-tetra-decanoyl-ACP + acyl carrier protein + Carbon dioxide  (cytosol)
   Genes: unknown gene and g.31235.CDS.2301

13. 12-methyl-3-oxo-tetra-decanoyl-ACPNADP+ oxidoreductase
   12-methyl-3-oxo-tetra-decanoyl-ACP + proton + Nicotinamide adenine dinucleotide phosphate - reduced <-> 12-methyl-3-hydroxy-tetra-decanoyl-ACP + Nicotinamide adenine dinucleotide phosphate  (cytosol)
   Genes: g.31235.CDS.3111 or g.31235.CDS.1529 or g.31235.CDS.899 or g.31235.CDS.1255 or g.31235.CDS.1137 or g.31235.CDS.2822

14. 12-methyl-3-hydroxy-tetra-decanoyl-ACP hydro-lyase
   12-methyl-3-hydroxy-tetra-decanoyl-ACP -> 12-methyl-trans-tetra-dec-2-enoyl-ACP + Water  (cytosol)
   Genes: unknown gene

15. 12-methyl-trans-tetra-dec-2-enoyl-ACPNAD+ oxidoreductase (A-specific)
   12-methyl-trans-tetra-dec-2-enoyl-ACP + proton + Nicotinamide adenine dinucleotide - reduced -> 12-methyl-tetra-decanoyl-ACP + Nicotinamide adenine dinucleotide  (cytosol)
   Genes: g.31235.CDS.3005

16. 12-methyl-tetra-decanoyl-ACPmalonyl-[acyl-carrier-protein] C-acyltransferase (decarboxylating)
   12-methyl-tetra-decanoyl-ACP + proton + Malonyl-[acyl-carrier protein] -> 14-methyl-3-oxo-hexa-decanoyl-ACP + acyl carrier protein + Carbon dioxide  (cytosol)
   Genes: g.31235.CDS.2301 and unknown gene

17. 14-methyl-3-oxo-hexa-decanoyl-ACPNADP+ oxidoreductase
   14-methyl-3-oxo-hexa-decanoyl-ACP + proton + Nicotinamide adenine dinucleotide phosphate - reduced <-> 14-methyl-3-hydroxy-hexa-decanoyl-ACP + Nicotinamide adenine dinucleotide phosphate  (cytosol)
   Genes: g.31235.CDS.1137 or g.31235.CDS.2822 or g.31235.CDS.1529 or g.31235.CDS.3111 or g.31235.CDS.1255 or g.31235.CDS.899

18. 14-methyl-3-hydroxy-hexa-decanoyl-ACP hydro-lyase
   14-methyl-3-hydroxy-hexa-decanoyl-ACP -> 14-methyl-trans-hexa-dec-2-enoyl-ACP + Water  (cytosol)
   Genes: unknown gene

19. 14-methyl-trans-hexa-dec-2-enoyl-ACPNAD+ oxidoreductase (A-specific)
   14-methyl-trans-hexa-dec-2-enoyl-ACP + proton + Nicotinamide adenine dinucleotide - reduced -> 14-methyl-hexa-decanoyl-ACP + Nicotinamide adenine dinucleotide  (cytosol)
   Genes: g.31235.CDS.3005

20. 11-methyl-dodecanoyl-ACPmalonyl-[acyl-carrier-protein] C-acyltransferase (decarboxylating)
   11-methyl-dodecanoyl-ACP + proton + Malonyl-[acyl-carrier protein] -> 13-methyl-3-oxo-tetra-decanoyl-ACP + acyl carrier protein + Carbon dioxide  (cytosol)
   Genes: unknown gene and g.31235.CDS.2301

21. 13-methyl-3-oxo-tetra-decanoyl-ACPNADP+ oxidoreductase
   13-methyl-3-oxo-tetra-decanoyl-ACP + proton + Nicotinamide adenine dinucleotide phosphate - reduced <-> 13-methyl-3-hydroxy-tetra-decanoyl-ACP + Nicotinamide adenine dinucleotide phosphate  (cytosol)
   Genes: g.31235.CDS.1137 or g.31235.CDS.2822 or g.31235.CDS.3111 or g.31235.CDS.1529 or g.31235.CDS.899 or g.31235.CDS.1255

22. 13-methyl-3-hydroxy-tetra-decanoyl-ACP hydro-lyase
   13-methyl-3-hydroxy-tetra-decanoyl-ACP -> 13-methyl-trans-tetra-dec-2-enoyl-ACP + Water  (cytosol)
   Genes: unknown gene

23. 13-methyl-trans-tetra-dec-2-enoyl-ACPNAD+ oxidoreductase (A-specific)
   13-methyl-trans-tetra-dec-2-enoyl-ACP + proton + Nicotinamide adenine dinucleotide - reduced -> 13-methyl-tetra-decanoyl-ACP + Nicotinamide adenine dinucleotide  (cytosol)
   Genes: g.31235.CDS.3005

24. 13-methyl-tetra-decanoyl-ACPmalonyl-[acyl-carrier-protein] C-acyltransferase (decarboxylating)
   13-methyl-tetra-decanoyl-ACP + proton + Malonyl-[acyl-carrier protein] -> 15-methyl-3-oxo-hexa-decanoyl-ACP + acyl carrier protein + Carbon dioxide  (cytosol)
   Genes: g.31235.CDS.2301 and unknown gene

25. 15-methyl-3-oxo-hexa-decanoyl-ACPNADP+ oxidoreductase
   15-methyl-3-oxo-hexa-decanoyl-ACP + proton + Nicotinamide adenine dinucleotide phosphate - reduced <-> 15-methyl-3-hydroxy-hexa-decanoyl-ACP + Nicotinamide adenine dinucleotide phosphate  (cytosol)
   Genes: g.31235.CDS.3111 or g.31235.CDS.1529 or g.31235.CDS.899 or g.31235.CDS.1255 or g.31235.CDS.1137 or g.31235.CDS.2822

26. 15-methyl-3-hydroxy-hexa-decanoyl-ACP hydro-lyase
   15-methyl-3-hydroxy-hexa-decanoyl-ACP -> 15-methyl-trans-hexa-dec-2-enoyl-ACP + Water  (cytosol)
   Genes: unknown gene

27. 15-methyl-trans-hexa-dec-2-enoyl-ACPNAD+ oxidoreductase (A-specific)
   15-methyl-trans-hexa-dec-2-enoyl-ACP + proton + Nicotinamide adenine dinucleotide - reduced -> 15-methyl-hexa-decanoyl-ACP + Nicotinamide adenine dinucleotide  (cytosol)
   Genes: g.31235.CDS.3005

28. 3-oxoacyl-[acyl-carrier-protein] synthase (n-C12:1), EC 2.3.1.41
   cis-dec-3-enoyl-[acyl-carrier protein] (n-C10:1) + proton + Malonyl-[acyl-carrier protein] -> 3-oxo-cis-dodec-5-enoyl-[acyl-carrier protein] + acyl carrier protein + Carbon dioxide  (cytosol)

29. 12-methyl-tridecanoyl-ACPmalonyl-[acyl-carrier-protein] C-acyltransferase (decarboxylating)
   12-methyl-tridecanoyl-ACP + proton + Malonyl-[acyl-carrier protein] -> 14-methyl-3-oxo-pentadecanoyl-ACP + acyl carrier protein + Carbon dioxide  (cytosol)
   Genes: unknown gene and g.31235.CDS.2301

30. 14-methyl-3-oxo-pentadecanoyl-ACPNADP+ oxidoreductase
   14-methyl-3-oxo-pentadecanoyl-ACP + proton + Nicotinamide adenine dinucleotide phosphate - reduced <-> 14-methyl-3-hydroxy-pentadecanoyl-ACP + Nicotinamide adenine dinucleotide phosphate  (cytosol)
   Genes: g.31235.CDS.2822 or g.31235.CDS.1137 or g.31235.CDS.1255 or g.31235.CDS.899 or g.31235.CDS.1529 or g.31235.CDS.3111

31. 3-oxoacyl-[acyl-carrier-protein] synthase (n-C14:1), EC 2.3.1.41
   cis-dodec-5-enoyl-[acyl-carrier protein] (n-C12:1) + proton + Malonyl-[acyl-carrier protein] -> 3-oxo-cis-myristol-7-eoyl-[acyl-carrier protein] + acyl carrier protein + Carbon dioxide  (cytosol)

32. 3-oxoacyl-[acyl-carrier-protein] synthase (n-C16:0), EC 2.3.1.86
   proton + Malonyl-[acyl-carrier protein] + Myristoyl-ACP (n-C14:0ACP) -> 3-Oxohexadecanoyl-[acyl-carrier protein] + acyl carrier protein + Carbon dioxide  (cytosol)
   Genes: (unknown gene and g.31235.CDS.2301) or g.31235.CDS.2235

33. 3-oxoacyl-[acyl-carrier-protein] reductase (n-C16:0), EC 1.1.1.100, 2.3.1.-, 2.3.1.85
   3-Oxohexadecanoyl-[acyl-carrier protein] + proton + Nicotinamide adenine dinucleotide phosphate - reduced <-> R-3-hydroxypalmitoyl-[acyl-carrier protein] + Nicotinamide adenine dinucleotide phosphate  (cytosol)
   Genes: g.31235.CDS.1137 or g.31235.CDS.2822 or g.31235.CDS.1529 or g.31235.CDS.3111 or g.31235.CDS.1255 or g.31235.CDS.899

34. 3-oxoacyl-[acyl-carrier-protein] synthase (n-C16:1), EC 2.3.1.41
   proton + Malonyl-[acyl-carrier protein] + cis-tetradec-7-enoyl-[acyl-carrier protein] (n-C14:1) -> 3-oxo-cis-palm-9-eoyl-[acyl-carrier protein] + acyl carrier protein + Carbon dioxide  (cytosol)

35. 3-oxoacyl-[acyl-carrier-protein] synthase (n-C18:0), EC 2.3.1.41
   proton + Malonyl-[acyl-carrier protein] + Palmitoyl-ACP (n-C16:0ACP) -> 3-Oxooctadecanoyl-[acyl-carrier protein] + acyl carrier protein + Carbon dioxide  (cytosol)
   Genes: g.31235.CDS.2301 and unknown gene

36. 3-oxoacyl-[acyl-carrier-protein] reductase (n-C18:0), EC 1.1.1.100
   3-Oxooctadecanoyl-[acyl-carrier protein] + proton + Nicotinamide adenine dinucleotide phosphate - reduced <-> (R)-3-Hydroxyoctadecanoyl-[acyl-carrier protein] + Nicotinamide adenine dinucleotide phosphate  (cytosol)
   Genes: g.31235.CDS.1529 or g.31235.CDS.3111 or g.31235.CDS.1255 or g.31235.CDS.899 or g.31235.CDS.1137 or g.31235.CDS.2822

37. 3-oxoacyl-[acyl-carrier-protein] synthase (n-C18:1), EC 2.3.1.179
   proton + cis-hexadec-9-enoyl-[acyl-carrier protein] (n-C16:1) + Malonyl-[acyl-carrier protein] -> 3-oxo-cis-vacc-11-enoyl-[acyl-carrier protein] + acyl carrier protein + Carbon dioxide  (cytosol)

38. 2-methylpropionyl-ACPmalonyl-[acyl-carrier-protein] C-acyltransferase (decarboxylating)
   2-methylpropionyl-ACP,isobutyryl-ACP + proton + Malonyl-[acyl-carrier protein] -> 4-methyl-3-oxo-pentanoyl-ACP + acyl carrier protein + Carbon dioxide  (cytosol)
   Genes: g.31235.CDS.2301 and unknown gene

39. 4-methyl-3-oxo-pentanoyl-ACPNADP+ oxidoreductase
   4-methyl-3-oxo-pentanoyl-ACP + proton + Nicotinamide adenine dinucleotide phosphate - reduced <-> 4-methyl-3-hydroxy-pentanoyl-ACP + Nicotinamide adenine dinucleotide phosphate  (cytosol)
   Genes: g.31235.CDS.1255 or g.31235.CDS.899 or g.31235.CDS.1529 or g.31235.CDS.3111 or g.31235.CDS.2822 or g.31235.CDS.1137

40. 3-methylbutanoyl-ACPmalonyl-[acyl-carrier-protein] C-acyltransferase (decarboxylating)
   3-methylbutanoyl-ACP,isovaleryl-ACP + proton + Malonyl-[acyl-carrier protein] -> 5-methyl-3-oxo-hexanoyl-ACP + acyl carrier protein + Carbon dioxide  (cytosol)
   Genes: unknown gene and g.31235.CDS.2301

41. 5-methyl-3-oxo-hexanoyl-ACPNADP+ oxidoreductase
   5-methyl-3-oxo-hexanoyl-ACP + proton + Nicotinamide adenine dinucleotide phosphate - reduced <-> 5-methyl-3-hydroxy-hexanoyl-ACP + Nicotinamide adenine dinucleotide phosphate  (cytosol)
   Genes: g.31235.CDS.1529 or g.31235.CDS.3111 or g.31235.CDS.1255 or g.31235.CDS.899 or g.31235.CDS.1137 or g.31235.CDS.2822

42. 5-methyl-3-hydroxy-hexanoyl-ACP hydro-lyase
   5-methyl-3-hydroxy-hexanoyl-ACP -> 5-methyl-trans-hex-2-enoyl-ACP + Water  (cytosol)
   Genes: unknown gene

43. 5-methyl-trans-hex-2-enoyl-ACPNAD+ oxidoreductase (A-specific)
   5-methyl-trans-hex-2-enoyl-ACP + proton + Nicotinamide adenine dinucleotide - reduced -> 5-methyl-hexanoyl-ACP + Nicotinamide adenine dinucleotide  (cytosol)
   Genes: g.31235.CDS.3005

44. 5-methyl-hexanoyl-ACPmalonyl-[acyl-carrier-protein] C-acyltransferase (decarboxylating)
   5-methyl-hexanoyl-ACP + proton + Malonyl-[acyl-carrier protein] -> 7-methyl-3-oxo-octanoyl-ACP + acyl carrier protein + Carbon dioxide  (cytosol)
   Genes: unknown gene and g.31235.CDS.2301

45. 7-methyl-3-oxo-octanoyl-ACPNADP+ oxidoreductase
   7-methyl-3-oxo-octanoyl-ACP + proton + Nicotinamide adenine dinucleotide phosphate - reduced <-> 7-methyl-3-hydroxy-octanoyl-ACP + Nicotinamide adenine dinucleotide phosphate  (cytosol)
   Genes: g.31235.CDS.3111 or g.31235.CDS.1529 or g.31235.CDS.899 or g.31235.CDS.1255 or g.31235.CDS.1137 or g.31235.CDS.2822

46. 7-methyl-3-hydroxy-octanoyl-ACP hydro-lyase
   7-methyl-3-hydroxy-octanoyl-ACP -> 7-methyl-trans-oct-2-enoyl-ACP + Water  (cytosol)
   Genes: unknown gene

47. 7-methyl-trans-oct-2-enoyl-ACPNAD+ oxidoreductase (A-specific)
   7-methyl-trans-oct-2-enoyl-ACP + proton + Nicotinamide adenine dinucleotide - reduced -> 7-methyl-octanoyl-ACP + Nicotinamide adenine dinucleotide  (cytosol)
   Genes: g.31235.CDS.3005

48. 7-methyl-octanoyl-ACPmalonyl-[acyl-carrier-protein] C-acyltransferase (decarboxylating)
   7-methyl-octanoyl-ACP + proton + Malonyl-[acyl-carrier protein] -> 9-methyl-3-oxo-decanoyl-ACP + acyl carrier protein + Carbon dioxide  (cytosol)
   Genes: g.31235.CDS.2301 and unknown gene

49. 9-methyl-3-oxo-decanoyl-ACPNADP+ oxidoreductase
   9-methyl-3-oxo-decanoyl-ACP + proton + Nicotinamide adenine dinucleotide phosphate - reduced <-> 9-methyl-3-hydroxy-decanoyl-ACP + Nicotinamide adenine dinucleotide phosphate  (cytosol)
   Genes: g.31235.CDS.2822 or g.31235.CDS.1137 or g.31235.CDS.899 or g.31235.CDS.1255 or g.31235.CDS.3111 or g.31235.CDS.1529

50. 9-methyl-3-hydroxy-decanoyl-ACP hydro-lyase
   9-methyl-3-hydroxy-decanoyl-ACP -> 9-methyl-trans-dec-2-enoyl-ACP + Water  (cytosol)
   Genes: unknown gene

51. 9-methyl-trans-dec-2-enoyl-ACPNAD+ oxidoreductase (A-specific)
   9-methyl-trans-dec-2-enoyl-ACP + proton + Nicotinamide adenine dinucleotide - reduced -> 9-methyl-decanoyl-ACP + Nicotinamide adenine dinucleotide  (cytosol)
   Genes: g.31235.CDS.3005

52. 9-methyl-decanoyl-ACPmalonyl-[acyl-carrier-protein] C-acyltransferase (decarboxylating)
   9-methyl-decanoyl-ACP + proton + Malonyl-[acyl-carrier protein] -> 11-methyl-3-oxo-dodecanoyl-ACP + acyl carrier protein + Carbon dioxide  (cytosol)
   Genes: unknown gene and g.31235.CDS.2301

53. 11-methyl-3-oxo-dodecanoyl-ACPNADP+ oxidoreductase
   11-methyl-3-oxo-dodecanoyl-ACP + proton + Nicotinamide adenine dinucleotide phosphate - reduced <-> 11-methyl-3-hydroxy-dodecanoyl-ACP + Nicotinamide adenine dinucleotide phosphate  (cytosol)
   Genes: g.31235.CDS.899 or g.31235.CDS.1255 or g.31235.CDS.3111 or g.31235.CDS.1529 or g.31235.CDS.2822 or g.31235.CDS.1137

54. 11-methyl-3-hydroxy-dodecanoyl-ACP hydro-lyase
   11-methyl-3-hydroxy-dodecanoyl-ACP -> 11-methyl-trans-dodec-2-enoyl-ACP + Water  (cytosol)
   Genes: unknown gene

55. 11-methyl-trans-dodec-2-enoyl-ACPNAD+ oxidoreductase (A-specific)
   11-methyl-trans-dodec-2-enoyl-ACP + proton + Nicotinamide adenine dinucleotide - reduced -> 11-methyl-dodecanoyl-ACP + Nicotinamide adenine dinucleotide  (cytosol)
   Genes: g.31235.CDS.3005

56. 4-methyl-3-oxo-hexanoyl-ACPmalonyl-[acyl-carrier-protein] C-acyltransferase (decarboxylating)
   2-methylbutanoyl-ACP,2-methylbutyryl-ACP + proton + Malonyl-[acyl-carrier protein] -> 4-methyl-3-oxo-hexanoyl-ACP + acyl carrier protein + Carbon dioxide  (cytosol)
   Genes: unknown gene and g.31235.CDS.2301

57. 4-methyl-3-oxo-hexanoyl-ACPNADP+ oxidoreductase
   4-methyl-3-oxo-hexanoyl-ACP + proton + Nicotinamide adenine dinucleotide phosphate - reduced <-> 4-methyl-3-hydroxy-hexanoyl-ACP + Nicotinamide adenine dinucleotide phosphate  (cytosol)
   Genes: g.31235.CDS.2822 or g.31235.CDS.1137 or g.31235.CDS.899 or g.31235.CDS.1255 or g.31235.CDS.3111 or g.31235.CDS.1529

58. 4-methyl-3-hydroxy-hexanoyl-ACP hydro-lyase
   4-methyl-3-hydroxy-hexanoyl-ACP -> 4-methyl-trans-hex-2-enoyl-ACP + Water  (cytosol)
   Genes: unknown gene

59. 4-methyl-trans-hex-2-enoyl-ACPNAD+ oxidoreductase (A-specific)
   4-methyl-trans-hex-2-enoyl-ACP + proton + Nicotinamide adenine dinucleotide - reduced -> 4-methyl-hexanoyl-ACP + Nicotinamide adenine dinucleotide  (cytosol)
   Genes: g.31235.CDS.3005

60. 4-methyl-hexanoyl-ACPmalonyl-[acyl-carrier-protein] C-acyltransferase (decarboxylating)
   4-methyl-hexanoyl-ACP + proton + Malonyl-[acyl-carrier protein] -> 6-methyl-3-oxo-octanoyl-ACP + acyl carrier protein + Carbon dioxide  (cytosol)
   Genes: unknown gene and g.31235.CDS.2301

61. 6-methyl-3-oxo-octanoyl-ACPNADP+ oxidoreductase
   6-methyl-3-oxo-octanoyl-ACP + proton + Nicotinamide adenine dinucleotide phosphate - reduced <-> 6-methyl-3-hydroxy-octanoyl-ACP + Nicotinamide adenine dinucleotide phosphate  (cytosol)
   Genes: g.31235.CDS.1137 or g.31235.CDS.2822 or g.31235.CDS.1529 or g.31235.CDS.3111 or g.31235.CDS.1255 or g.31235.CDS.899

62. 6-methyl-3-hydroxy-octanoyl-ACP hydro-lyase
   6-methyl-3-hydroxy-octanoyl-ACP -> 6-methyl-trans-oct-2-enoyl-ACP + Water  (cytosol)
   Genes: unknown gene

63. 6-methyl-trans-oct-2-enoyl-ACPNAD+ oxidoreductase (A-specific)
   6-methyl-trans-oct-2-enoyl-ACP + proton + Nicotinamide adenine dinucleotide - reduced -> 6-methyl-octanoyl-ACP + Nicotinamide adenine dinucleotide  (cytosol)
   Genes: g.31235.CDS.3005

64. 6-methyl-octanoyl-ACPmalonyl-[acyl-carrier-protein] C-acyltransferase (decarboxylating)
   6-methyl-octanoyl-ACP + proton + Malonyl-[acyl-carrier protein] -> 8-methyl-3-oxo-decanoyl-ACP + acyl carrier protein + Carbon dioxide  (cytosol)
   Genes: unknown gene and g.31235.CDS.2301

65. 8-methyl-3-oxo-decanoyl-ACPNADP+ oxidoreductase
   8-methyl-3-oxo-decanoyl-ACP + proton + Nicotinamide adenine dinucleotide phosphate - reduced <-> 8-methyl-3-hydroxy-decanoyl-ACP + Nicotinamide adenine dinucleotide phosphate  (cytosol)
   Genes: g.31235.CDS.2822 or g.31235.CDS.1137 or g.31235.CDS.1255 or g.31235.CDS.899 or g.31235.CDS.1529 or g.31235.CDS.3111

66. 8-methyl-3-hydroxy-decanoyl-ACP hydro-lyase
   8-methyl-3-hydroxy-decanoyl-ACP -> 8-methyl-trans-dec-2-enoyl-ACP + Water  (cytosol)
   Genes: unknown gene

67. 8-methyl-trans-dec-2-enoyl-ACPNAD+ oxidoreductase (A-specific)
   8-methyl-trans-dec-2-enoyl-ACP + proton + Nicotinamide adenine dinucleotide - reduced -> 8-methyl-decanoyl-ACP + Nicotinamide adenine dinucleotide  (cytosol)
   Genes: g.31235.CDS.3005

68. 8-methyl-decanoyl-ACPmalonyl-[acyl-carrier-protein] C-acyltransferase (decarboxylating)
   8-methyl-decanoyl-ACP + proton + Malonyl-[acyl-carrier protein] -> 10-methyl-3-oxo-dodecanoyl-ACP + acyl carrier protein + Carbon dioxide  (cytosol)
   Genes: g.31235.CDS.2301 and unknown gene